One subsystem of Lactobacillus jensenii 208-1 (Tjmoutinho/Lactobacillus), a genome-scale metabolic model of Lactobacillus jensenii: 3 reactions and 5 genes.
The model file names no subsystems; reactions are grouped by the subsystem or pathway that their identifiers have in BiGG, VMH, KEGG or MetaCyc, so a group may be only a fragment of its pathway.

1. (S)-3-Hydroxybutanoyl-CoA:NADP+ oxidoreductase, EC 1.1.1.157
   NADP + (S)-3-Hydroxybutyryl-CoA <-> NADPH + H+ + Acetoacetyl-CoA  (cytosol)
   Genes: (596326_._3_._peg_._2480 or 596326_._3_._peg_._458) or (596326_._3_._peg_._2480 or 596326_._3_._peg_._458)

2. 4-Carboxymuconolactone carboxy-lyase, EC 4.1.1.44
   H+ + 4-Carboxymuconolactone -> CO2 + 3-oxoadipate-enol-lactone  (cytosol)
   Genes: 596326_._3_._peg_._2343 or 596326_._3_._peg_._2344 or 596326_._3_._peg_._847

3. 4-hydroxybenzoate,NADH:oxygen oxidoreductase (1-hydroxylating, decarboxylating), EC 1.14.13.64
   H2O + NAD + CO2 + Quinol -> NADH + O2 + 2 H+ + 4-Hydroxybenzoate  (cytosol)

Subsystem: Benzoate degradation